One subsystem of recon2 (ImNotaGit/MTA), a genome-scale metabolic model of Homo sapiens: 1550 reactions and 270 genes (part 7 of 10).

reaction | equation | compartment | EC | gene rule | PMID
Resistance-Nodulation-Cell Division (RND) TCDB:2.A.60.1.14 | Bicarbonate [cytosol] + Reduced glutathione [cytosol] + ursodeoxycholate [extracellular space] => Bicarbonate [extracellular space] + Reduced glutathione [extracellular space] + ursodeoxycholate [cytosol] | several | - | SLC7A9 | 11076394, 11076396, 14579113 Closed in the default model.
Bicarbonate transport (Na/HCO3 1:3 cotransport) | 3 Bicarbonate [extracellular space] + Sodium [extracellular space] <=> 3 Bicarbonate [cytosol] + Sodium [cytosol] | several | - | - | 11875267, 18077606
Resistance-Nodulation-Cell Division (RND) TCDB:2.A.60.1.14 | Bicarbonate [cytosol] + Reduced glutathione [cytosol] + tauroursodeoxycholate [extracellular space] => Bicarbonate [extracellular space] + Reduced glutathione [extracellular space] + tauroursodeoxycholate [cytosol] | several | - | SLC7A9 | 11076394, 11076396, 14579113 Closed in the default model.
Resistance-Nodulation-Cell Division (RND) TCDB:2.A.60.1.14 | Bicarbonate [cytosol] + Reduced glutathione [cytosol] + glycoursodeoxycholate [extracellular space] => Bicarbonate [extracellular space] + Reduced glutathione [extracellular space] + glycoursodeoxycholate [cytosol] | several | - | SLC7A9 | 11076394, 11076396, 14579113 Closed in the default model.
Resistance-Nodulation-Cell Division (RND) TCDB:2.A.60.1.14 | Bicarbonate [cytosol] + glutathionyl-leuc4 [cytosol] + lithocholate [extracellular space] => Bicarbonate [extracellular space] + glutathionyl-leuc4 [extracellular space] + lithocholate [cytosol] | several | - | - | 11076394, 11076396, 14579113 Closed in the default model.
Resistance-Nodulation-Cell Division (RND) TCDB:2.A.60.1.14 | Bicarbonate [cytosol] + S-glutathionyl-2-4-dinitrobenzene [cytosol] + lithocholate [extracellular space] => Bicarbonate [extracellular space] + S-glutathionyl-2-4-dinitrobenzene [extracellular space] + lithocholate [cytosol] | several | - | - | 11076394, 11076396, 14579113 Closed in the default model.
Resistance-Nodulation-Cell Division (RND) TCDB:2.A.60.1.14 | Bicarbonate [cytosol] + S-glutathionyl-ethacrynic-acid [cytosol] + lithocholate [extracellular space] => Bicarbonate [extracellular space] + S-glutathionyl-ethacrynic-acid [extracellular space] + lithocholate [cytosol] | several | - | - | 11076394, 11076396, 14579113 Closed in the default model.
Resistance-Nodulation-Cell Division (RND) TCDB:2.A.60.1.14 | Bicarbonate [cytosol] + taurolithocholate [extracellular space] + glutathionyl-leuc4 [cytosol] => Bicarbonate [extracellular space] + taurolithocholate [cytosol] + glutathionyl-leuc4 [extracellular space] | several | - | - | 11076394, 11076396, 14579113 Closed in the default model.
Resistance-Nodulation-Cell Division (RND) TCDB:2.A.60.1.14 | Bicarbonate [cytosol] + taurolithocholate [extracellular space] + S-glutathionyl-2-4-dinitrobenzene [cytosol] => Bicarbonate [extracellular space] + taurolithocholate [cytosol] + S-glutathionyl-2-4-dinitrobenzene [extracellular space] | several | - | - | 11076394, 11076396, 14579113 Closed in the default model.
Resistance-Nodulation-Cell Division (RND) TCDB:2.A.60.1.14 | Bicarbonate [cytosol] + taurolithocholate [extracellular space] + S-glutathionyl-ethacrynic-acid [cytosol] => Bicarbonate [extracellular space] + taurolithocholate [cytosol] + S-glutathionyl-ethacrynic-acid [extracellular space] | several | - | - | 11076394, 11076396, 14579113 Closed in the default model.
Resistance-Nodulation-Cell Division (RND) TCDB:2.A.60.1.14 | Bicarbonate [cytosol] + glycolithocholate [extracellular space] + glutathionyl-leuc4 [cytosol] => Bicarbonate [extracellular space] + glycolithocholate [cytosol] + glutathionyl-leuc4 [extracellular space] | several | - | - | 11076394, 11076396, 14579113 Closed in the default model.
Resistance-Nodulation-Cell Division (RND) TCDB:2.A.60.1.14 | Bicarbonate [cytosol] + glycolithocholate [extracellular space] + S-glutathionyl-2-4-dinitrobenzene [cytosol] => Bicarbonate [extracellular space] + glycolithocholate [cytosol] + S-glutathionyl-2-4-dinitrobenzene [extracellular space] | several | - | - | 11076394, 11076396, 14579113 Closed in the default model.
Resistance-Nodulation-Cell Division (RND) TCDB:2.A.60.1.14 | Bicarbonate [cytosol] + glycolithocholate [extracellular space] + S-glutathionyl-ethacrynic-acid [cytosol] => Bicarbonate [extracellular space] + glycolithocholate [cytosol] + S-glutathionyl-ethacrynic-acid [extracellular space] | several | - | - | 11076394, 11076396, 14579113 Closed in the default model.
Resistance-Nodulation-Cell Division (RND) TCDB:2.A.60.1.14 | Bicarbonate [cytosol] + glutathionyl-leuc4 [cytosol] + ursodeoxycholate [extracellular space] => Bicarbonate [extracellular space] + glutathionyl-leuc4 [extracellular space] + ursodeoxycholate [cytosol] | several | - | - | 11076394, 11076396, 14579113 Closed in the default model.
Resistance-Nodulation-Cell Division (RND) TCDB:2.A.60.1.14 | Bicarbonate [cytosol] + S-glutathionyl-2-4-dinitrobenzene [cytosol] + ursodeoxycholate [extracellular space] => Bicarbonate [extracellular space] + S-glutathionyl-2-4-dinitrobenzene [extracellular space] + ursodeoxycholate [cytosol] | several | - | - | 11076394, 11076396, 14579113 Closed in the default model.
Resistance-Nodulation-Cell Division (RND) TCDB:2.A.60.1.14 | Bicarbonate [cytosol] + S-glutathionyl-ethacrynic-acid [cytosol] + ursodeoxycholate [extracellular space] => Bicarbonate [extracellular space] + S-glutathionyl-ethacrynic-acid [extracellular space] + ursodeoxycholate [cytosol] | several | - | - | 11076394, 11076396, 14579113 Closed in the default model.
Resistance-Nodulation-Cell Division (RND) TCDB:2.A.60.1.14 | Bicarbonate [cytosol] + tauroursodeoxycholate [extracellular space] + glutathionyl-leuc4 [cytosol] => Bicarbonate [extracellular space] + tauroursodeoxycholate [cytosol] + glutathionyl-leuc4 [extracellular space] | several | - | - | 11076394, 11076396, 14579113 Closed in the default model.
Resistance-Nodulation-Cell Division (RND) TCDB:2.A.60.1.14 | Bicarbonate [cytosol] + tauroursodeoxycholate [extracellular space] + S-glutathionyl-2-4-dinitrobenzene [cytosol] => Bicarbonate [extracellular space] + tauroursodeoxycholate [cytosol] + S-glutathionyl-2-4-dinitrobenzene [extracellular space] | several | - | SLC16A1 | 11076394, 11076396, 14579113 Closed in the default model.
Resistance-Nodulation-Cell Division (RND) TCDB:2.A.60.1.14 | Bicarbonate [cytosol] + tauroursodeoxycholate [extracellular space] + S-glutathionyl-ethacrynic-acid [cytosol] => Bicarbonate [extracellular space] + tauroursodeoxycholate [cytosol] + S-glutathionyl-ethacrynic-acid [extracellular space] | several | - | SLC16A1 | 11076394, 11076396, 14579113 Closed in the default model.
Resistance-Nodulation-Cell Division (RND) TCDB:2.A.60.1.14 | Bicarbonate [cytosol] + glycoursodeoxycholate [extracellular space] + glutathionyl-leuc4 [cytosol] => Bicarbonate [extracellular space] + glycoursodeoxycholate [cytosol] + glutathionyl-leuc4 [extracellular space] | several | - | SLC16A1 | 11076394, 11076396, 14579113 Closed in the default model.
Resistance-Nodulation-Cell Division (RND) TCDB:2.A.60.1.14 | Bicarbonate [cytosol] + glycoursodeoxycholate [extracellular space] + S-glutathionyl-2-4-dinitrobenzene [cytosol] => Bicarbonate [extracellular space] + glycoursodeoxycholate [cytosol] + S-glutathionyl-2-4-dinitrobenzene [extracellular space] | several | - | SLC16A1 | 11076394, 11076396, 14579113 Closed in the default model.
Resistance-Nodulation-Cell Division (RND) TCDB:2.A.60.1.14 | Bicarbonate [cytosol] + glycoursodeoxycholate [extracellular space] + S-glutathionyl-ethacrynic-acid [cytosol] => Bicarbonate [extracellular space] + glycoursodeoxycholate [cytosol] + S-glutathionyl-ethacrynic-acid [extracellular space] | several | - | SLC16A1 | 11076394, 11076396, 14579113 Closed in the default model.
Resistance-Nodulation-Cell Division (RND) TCDB:2.A.60.1.14 | Bicarbonate [cytosol] + glutathionyl-leuc4 [cytosol] + sulfoglycolithocholate(2-) [extracellular space] => Bicarbonate [extracellular space] + glutathionyl-leuc4 [extracellular space] + sulfoglycolithocholate(2-) [cytosol] | several | - | SLC16A1 | 11076394, 11076396, 14579113 Closed in the default model.
Resistance-Nodulation-Cell Division (RND) TCDB:2.A.60.1.14 | Bicarbonate [cytosol] + S-glutathionyl-2-4-dinitrobenzene [cytosol] + sulfoglycolithocholate(2-) [extracellular space] => Bicarbonate [extracellular space] + S-glutathionyl-2-4-dinitrobenzene [extracellular space] + sulfoglycolithocholate(2-) [cytosol] | several | - | SLC16A1 | 11076394, 11076396, 14579113 Closed in the default model.
Resistance-Nodulation-Cell Division (RND) TCDB:2.A.60.1.14 | Bicarbonate [cytosol] + S-glutathionyl-ethacrynic-acid [cytosol] + sulfoglycolithocholate(2-) [extracellular space] => Bicarbonate [extracellular space] + S-glutathionyl-ethacrynic-acid [extracellular space] + sulfoglycolithocholate(2-) [cytosol] | several | - | SLC16A1 | 11076394, 11076396, 14579113 Closed in the default model.
Resistance-Nodulation-Cell Division (RND) TCDB:2.A.60.1.14 | Bicarbonate [cytosol] + glutathionyl-leuc4 [cytosol] + 2-[(4R)-4-[(1S,2S,5R,7R,10R,11S,14R,15R)-2,15-dimethyl-5-(sulfonatooxy)tetracyclo[8.7.0.0^{2,7}.0^{11,15}]heptadecan-14-yl]pentanamido]ethane-1-sulfonate [extracellular space] => Bicarbonate [extracellular space] + glutathionyl-leuc4 [extracellular space] + 2-[(4R)-4-[(1S,2S,5R,7R,10R,11S,14R,15R)-2,15-dimethyl-5-(sulfonatooxy)tetracyclo[8.7.0.0^{2,7}.0^{11,15}]heptadecan-14-yl]pentanamido]ethane-1-sulfonate [cytosol] | several | - | SLC16A1 | 11076394, 11076396, 14579113 Closed in the default model.
Resistance-Nodulation-Cell Division (RND) TCDB:2.A.60.1.14 | Bicarbonate [cytosol] + S-glutathionyl-2-4-dinitrobenzene [cytosol] + 2-[(4R)-4-[(1S,2S,5R,7R,10R,11S,14R,15R)-2,15-dimethyl-5-(sulfonatooxy)tetracyclo[8.7.0.0^{2,7}.0^{11,15}]heptadecan-14-yl]pentanamido]ethane-1-sulfonate [extracellular space] => Bicarbonate [extracellular space] + S-glutathionyl-2-4-dinitrobenzene [extracellular space] + 2-[(4R)-4-[(1S,2S,5R,7R,10R,11S,14R,15R)-2,15-dimethyl-5-(sulfonatooxy)tetracyclo[8.7.0.0^{2,7}.0^{11,15}]heptadecan-14-yl]pentanamido]ethane-1-sulfonate [cytosol] | several | - | SLC16A1 | 11076394, 11076396, 14579113 Closed in the default model.
Resistance-Nodulation-Cell Division (RND) TCDB:2.A.60.1.14 | Bicarbonate [cytosol] + S-glutathionyl-ethacrynic-acid [cytosol] + 2-[(4R)-4-[(1S,2S,5R,7R,10R,11S,14R,15R)-2,15-dimethyl-5-(sulfonatooxy)tetracyclo[8.7.0.0^{2,7}.0^{11,15}]heptadecan-14-yl]pentanamido]ethane-1-sulfonate [extracellular space] => Bicarbonate [extracellular space] + S-glutathionyl-ethacrynic-acid [extracellular space] + 2-[(4R)-4-[(1S,2S,5R,7R,10R,11S,14R,15R)-2,15-dimethyl-5-(sulfonatooxy)tetracyclo[8.7.0.0^{2,7}.0^{11,15}]heptadecan-14-yl]pentanamido]ethane-1-sulfonate [cytosol] | several | - | SLC16A1 | 11076394, 11076396, 14579113 Closed in the default model.
Resistance-Nodulation-Cell Division (RND) TCDB:2.A.60.1.14 | Bicarbonate [cytosol] + sulfochenodeoxycholate [extracellular space] + glutathionyl-leuc4 [cytosol] => Bicarbonate [extracellular space] + sulfochenodeoxycholate [cytosol] + glutathionyl-leuc4 [extracellular space] | several | - | SLC16A1 | 11076394, 11076396, 14579113 Closed in the default model.
Resistance-Nodulation-Cell Division (RND) TCDB:2.A.60.1.14 | Bicarbonate [cytosol] + sulfochenodeoxycholate [extracellular space] + S-glutathionyl-2-4-dinitrobenzene [cytosol] => Bicarbonate [extracellular space] + sulfochenodeoxycholate [cytosol] + S-glutathionyl-2-4-dinitrobenzene [extracellular space] | several | - | SLC16A1 | 11076394, 11076396, 14579113 Closed in the default model.
Resistance-Nodulation-Cell Division (RND) TCDB:2.A.60.1.14 | Bicarbonate [cytosol] + sulfochenodeoxycholate [extracellular space] + S-glutathionyl-ethacrynic-acid [cytosol] => Bicarbonate [extracellular space] + sulfochenodeoxycholate [cytosol] + S-glutathionyl-ethacrynic-acid [extracellular space] | several | - | SLC16A1 | 11076394, 11076396, 14579113 Closed in the default model.
Resistance-Nodulation-Cell Division (RND) TCDB:2.A.60.1.14 | Bicarbonate [cytosol] + bilirubin(2-) [extracellular space] + glutathionyl-leuc4 [cytosol] => Bicarbonate [extracellular space] + bilirubin(2-) [cytosol] + glutathionyl-leuc4 [extracellular space] | several | - | SLC16A1 | 11076396, 14579113 Closed in the default model.
Resistance-Nodulation-Cell Division (RND) TCDB:2.A.60.1.14 | Bicarbonate [cytosol] + bilirubin(2-) [extracellular space] + S-glutathionyl-2-4-dinitrobenzene [cytosol] => Bicarbonate [extracellular space] + bilirubin(2-) [cytosol] + S-glutathionyl-2-4-dinitrobenzene [extracellular space] | several | - | SLC16A1 | 11076396, 14579113 Closed in the default model.
Resistance-Nodulation-Cell Division (RND) TCDB:2.A.60.1.14 | Bicarbonate [cytosol] + bilirubin(2-) [extracellular space] + S-glutathionyl-ethacrynic-acid [cytosol] => Bicarbonate [extracellular space] + bilirubin(2-) [cytosol] + S-glutathionyl-ethacrynic-acid [extracellular space] | several | - | SLC16A1 | 11076396, 14579113 Closed in the default model.
Resistance-Nodulation-Cell Division (RND) TCDB:2.A.60.1.14 | Bicarbonate [cytosol] + L-thyroxine [extracellular space] + glutathionyl-leuc4 [cytosol] => Bicarbonate [extracellular space] + L-thyroxine [cytosol] + glutathionyl-leuc4 [extracellular space] | several | - | SLC16A1 | 11076396, 14579113 Closed in the default model.
T4 transport via facilitated diffusion | L-thyroxine [extracellular space] <=> L-thyroxine [cytosol] | several | - | SLC16A2 | 12871948, 7981683
Resistance-Nodulation-Cell Division (RND) TCDB:2.A.60.1.14 | Bicarbonate [cytosol] + L-thyroxine [extracellular space] + S-glutathionyl-2-4-dinitrobenzene [cytosol] => Bicarbonate [extracellular space] + L-thyroxine [cytosol] + S-glutathionyl-2-4-dinitrobenzene [extracellular space] | several | - | SLC16A1 | 11076396, 14579113 Closed in the default model.
Resistance-Nodulation-Cell Division (RND) TCDB:2.A.60.1.14 | Bicarbonate [cytosol] + L-thyroxine [extracellular space] + S-glutathionyl-ethacrynic-acid [cytosol] => Bicarbonate [extracellular space] + L-thyroxine [cytosol] + S-glutathionyl-ethacrynic-acid [extracellular space] | several | - | SLC16A1 | 11076396, 14579113 Closed in the default model.
Resistance-Nodulation-Cell Division (RND) TCDB:2.A.60.1.14 | Bicarbonate [cytosol] + 3,3',5-triiodo-L-thyronine [extracellular space] + glutathionyl-leuc4 [cytosol] => Bicarbonate [extracellular space] + 3,3',5-triiodo-L-thyronine [cytosol] + glutathionyl-leuc4 [extracellular space] | several | - | SLC16A1 | 11076396, 14579113 Closed in the default model.
T3 transport via facilitated diffusion | 3,3',5-triiodo-L-thyronine [extracellular space] <=> 3,3',5-triiodo-L-thyronine [cytosol] | several | - | SLC16A2 | 12871948, 7981683
Resistance-Nodulation-Cell Division (RND) TCDB:2.A.60.1.14 | Bicarbonate [cytosol] + 3,3',5-triiodo-L-thyronine [extracellular space] + S-glutathionyl-2-4-dinitrobenzene [cytosol] => Bicarbonate [extracellular space] + 3,3',5-triiodo-L-thyronine [cytosol] + S-glutathionyl-2-4-dinitrobenzene [extracellular space] | several | - | SLC16A1 | 11076396, 14579113 Closed in the default model.
Resistance-Nodulation-Cell Division (RND) TCDB:2.A.60.1.14 | Bicarbonate [cytosol] + 3,3',5-triiodo-L-thyronine [extracellular space] + S-glutathionyl-ethacrynic-acid [cytosol] => Bicarbonate [extracellular space] + 3,3',5-triiodo-L-thyronine [cytosol] + S-glutathionyl-ethacrynic-acid [extracellular space] | several | - | SLC16A1 | 11076396, 14579113 Closed in the default model.
Resistance-Nodulation-Cell Division (RND) TCDB:2.A.60.1.14 | Bicarbonate [cytosol] + glutathionyl-leuc4 [cytosol] + reverse-triiodthyronine [extracellular space] => Bicarbonate [extracellular space] + glutathionyl-leuc4 [extracellular space] + reverse-triiodthyronine [cytosol] | several | - | SLC16A1 | 11076396, 14579113 Closed in the default model.
Resistance-Nodulation-Cell Division (RND) TCDB:2.A.60.1.14 | Bicarbonate [cytosol] + S-glutathionyl-2-4-dinitrobenzene [cytosol] + reverse-triiodthyronine [extracellular space] => Bicarbonate [extracellular space] + S-glutathionyl-2-4-dinitrobenzene [extracellular space] + reverse-triiodthyronine [cytosol] | several | - | SLC16A1 | 11076396, 14579113 Closed in the default model.
Resistance-Nodulation-Cell Division (RND) TCDB:2.A.60.1.14 | Bicarbonate [cytosol] + S-glutathionyl-ethacrynic-acid [cytosol] + reverse-triiodthyronine [extracellular space] => Bicarbonate [extracellular space] + S-glutathionyl-ethacrynic-acid [extracellular space] + reverse-triiodthyronine [cytosol] | several | - | SLC16A1 | 11076396, 14579113 Closed in the default model.
Resistance-Nodulation-Cell Division (RND) TCDB:2.A.60.1.14 | Bicarbonate [cytosol] + prostaglandin E2(1-) [extracellular space] + glutathionyl-leuc4 [cytosol] => Bicarbonate [extracellular space] + prostaglandin E2(1-) [cytosol] + glutathionyl-leuc4 [extracellular space] | several | - | SLC16A1 | 11076396, 14579113 Closed in the default model.
prostaglandin uniport | prostaglandin E2(1-) [extracellular space] <=> prostaglandin E2(1-) [cytosol] | several | - | (SLC22A2) or (SLC22A2) or (SLC22A1) | 12827517, 12883891, 9187257
prostaglandine E2 transport (ATP-dependent) | H2O [cytosol] + ATP [cytosol] + prostaglandin E2(1-) [cytosol] => ADP [cytosol] + H+ [cytosol] + phosphate [cytosol] + prostaglandin E2(1-) [extracellular space] | several | - | ABCC4 | 11447229, 12637526, 12835412
Resistance-Nodulation-Cell Division (RND) TCDB:2.A.60.1.14 | Bicarbonate [cytosol] + prostaglandin E2(1-) [extracellular space] + S-glutathionyl-2-4-dinitrobenzene [cytosol] => Bicarbonate [extracellular space] + prostaglandin E2(1-) [cytosol] + S-glutathionyl-2-4-dinitrobenzene [extracellular space] | several | - | SLC16A1 | 11076396, 14579113 Closed in the default model.
Resistance-Nodulation-Cell Division (RND) TCDB:2.A.60.1.14 | Bicarbonate [cytosol] + prostaglandin E2(1-) [extracellular space] + S-glutathionyl-ethacrynic-acid [cytosol] => Bicarbonate [extracellular space] + prostaglandin E2(1-) [cytosol] + S-glutathionyl-ethacrynic-acid [extracellular space] | several | - | SLC16A1 | 11076396, 14579113 Closed in the default model.
Resistance-Nodulation-Cell Division (RND) TCDB:2.A.60.1.5 | Bicarbonate [cytosol] + arachidonate [extracellular space] + S-glutathionyl-ethacrynic-acid [cytosol] => Bicarbonate [extracellular space] + arachidonate [cytosol] + S-glutathionyl-ethacrynic-acid [extracellular space] | several | - | - | 11076396, 14579113 Closed in the default model.
Resistance-Nodulation-Cell Division (RND) TCDB:2.A.60.1.5 | Bicarbonate [cytosol] + leukotriene C4(2-) [extracellular space] + glutathionyl-leuc4 [cytosol] => Bicarbonate [extracellular space] + leukotriene C4(2-) [cytosol] + glutathionyl-leuc4 [extracellular space] | several | - | - | 11076396, 14579113 Closed in the default model.
Organic anion transporter 5 Utilized transport | leukotriene C4(2-) [extracellular space] <=> leukotriene C4(2-) [cytosol] | several | - | - | 11023036, 12739169, 12856180, 12883891, 1554704, 18021224, 4553030, 793184, 8725559, 8781017
Resistance-Nodulation-Cell Division (RND) TCDB:2.A.60.1.5 | Bicarbonate [cytosol] + leukotriene C4(2-) [extracellular space] + S-glutathionyl-2-4-dinitrobenzene [cytosol] => Bicarbonate [extracellular space] + leukotriene C4(2-) [cytosol] + S-glutathionyl-2-4-dinitrobenzene [extracellular space] | several | - | - | 11076396, 14579113 Closed in the default model.
Resistance-Nodulation-Cell Division (RND) TCDB:2.A.60.1.5 | Bicarbonate [cytosol] + leukotriene C4(2-) [extracellular space] + S-glutathionyl-ethacrynic-acid [cytosol] => Bicarbonate [extracellular space] + leukotriene C4(2-) [cytosol] + S-glutathionyl-ethacrynic-acid [extracellular space] | several | - | - | 11076396, 14579113 Closed in the default model.
Resistance-Nodulation-Cell Division (RND) TCDB:2.A.60.1.5 | Bicarbonate [cytosol] + estrone 3-sulfate(1-) [extracellular space] + glutathionyl-leuc4 [cytosol] => Bicarbonate [extracellular space] + estrone 3-sulfate(1-) [cytosol] + glutathionyl-leuc4 [extracellular space] | several | - | - | 11076396, 14579113 Closed in the default model.
Resistance-Nodulation-Cell Division (RND) TCDB:2.A.60.1.5 | Bicarbonate [cytosol] + estrone 3-sulfate(1-) [extracellular space] + S-glutathionyl-2-4-dinitrobenzene [cytosol] => Bicarbonate [extracellular space] + estrone 3-sulfate(1-) [cytosol] + S-glutathionyl-2-4-dinitrobenzene [extracellular space] | several | - | - | 11076396, 14579113 Closed in the default model.
Organic anion transporter 5 Utilized transport | prostaglandin I2(1-) [extracellular space] <=> prostaglandin I2(1-) [cytosol] | several | - | - | 11023036, 12739169, 12856180, 12883891, 1554704, 18021224, 4553030, 793184, 8725559, 8781017
Organic anion transporter 5 Utilized transport | prostaglandin H2(1-) [extracellular space] <=> prostaglandin H2(1-) [cytosol] | several | - | - | 11023036, 12739169, 12856180, 12883891, 1554704, 18021224, 4553030, 793184, 8725559, 8781017
prostaglandin uniport | prostaglandin F2alpha(1-) [extracellular space] <=> prostaglandin F2alpha(1-) [cytosol] | several | - | (SLC22A2) or (SLC22A2) or (SLC22A1) | 12827517, 12883891, 9187257
prostaglandine E1 transport (ATP-dependent) | H2O [cytosol] + ATP [cytosol] + prostaglandin E1(1-) [cytosol] => ADP [cytosol] + H+ [cytosol] + phosphate [cytosol] + prostaglandin E1(1-) [extracellular space] | several | - | ABCC4 | 11447229, 12637526, 12835412
Resistance-Nodulation-Cell Division (RND) TCDB:2.A.60.1.5 | Bicarbonate [cytosol] + prostaglandin E1(1-) [extracellular space] + glutathionyl-leuc4 [cytosol] => Bicarbonate [extracellular space] + prostaglandin E1(1-) [cytosol] + glutathionyl-leuc4 [extracellular space] | several | - | - | 11076396, 14579113 Closed in the default model.
Organic anion transporter 5 Utilized transport | prostaglandin E1(1-) [extracellular space] <=> prostaglandin E1(1-) [cytosol] | several | - | - | 11023036, 12739169, 12856180, 12883891, 1554704, 18021224, 4553030, 793184, 8725559, 8781017
Resistance-Nodulation-Cell Division (RND) TCDB:2.A.60.1.5 | Bicarbonate [cytosol] + prostaglandin E1(1-) [extracellular space] + S-glutathionyl-2-4-dinitrobenzene [cytosol] => Bicarbonate [extracellular space] + prostaglandin E1(1-) [cytosol] + S-glutathionyl-2-4-dinitrobenzene [extracellular space] | several | - | - | 11076396, 14579113 Closed in the default model.
Resistance-Nodulation-Cell Division (RND) TCDB:2.A.60.1.5 | Bicarbonate [cytosol] + prostaglandin E1(1-) [extracellular space] + S-glutathionyl-ethacrynic-acid [cytosol] => Bicarbonate [extracellular space] + prostaglandin E1(1-) [cytosol] + S-glutathionyl-ethacrynic-acid [extracellular space] | several | - | - | 11076396, 14579113 Closed in the default model.
Organic anion transporter 5 Utilized transport | prostaglandin D2(1-) [extracellular space] <=> prostaglandin D2(1-) [cytosol] | several | - | - | 11023036, 12739169, 12856180, 12883891, 1554704, 18021224, 4553030, 793184, 8725559, 8781017
leukotriene F4 transport | leukotriene F4 [extracellular space] <=> leukotriene F4 [cytosol] | several | - | - | -
leukotriene B4 transport | leukotriene B4(1-) [extracellular space] <=> leukotriene B4(1-) [cytosol] | several | - | - | -
leukotriene A4 transport | leukotriene A4(1-) [extracellular space] <=> leukotriene A4(1-) [cytosol] | several | 1.1.1.27 | - | 15987839, 9927705
leukotriene D4 transport | Leukotriene D4 [extracellular space] <=> Leukotriene D4 [cytosol] | several | - | - | 10358072, 12507753, 9334206
sulfate transport via sodium symport | 2 Sodium [extracellular space] + sulfate [extracellular space] <=> 2 Sodium [cytosol] + sulfate [cytosol] | several | - | SLC13A4 | 10535998, 15607730
Active transport | H2O [cytosol] + ATP [cytosol] + sulfate [cytosol] => ADP [cytosol] + H+ [cytosol] + phosphate [cytosol] + sulfate [extracellular space] | several | - | - | 15297262
sulfate transport via oxalate countertransport (2:1) | oxalate(2-) [cytosol] + 2 sulfate [extracellular space] => oxalate(2-) [extracellular space] + 2 sulfate [cytosol] | several | - | (SLC26A6) or (SLC26A6) or (SLC26A6) | 12759755
Zinc (Zn2+)-Iron (Fe2+) Permease (ZIP), TCDB:2.A.53.2.2 | Bicarbonate [cytosol] + sulfate [extracellular space] => Bicarbonate [extracellular space] + sulfate [cytosol] | several | - | - | 12759755
ABC bile acid transporter | H2O [cytosol] + ATP [cytosol] + taurocholate [cytosol] => ADP [cytosol] + H+ [cytosol] + phosphate [cytosol] + taurocholate [extracellular space] | several | - | (ABCC3) or (ABCB11) or (ABCC3) or (ABCC3) | 9738950, 9806540, 9813153
taurocholate transport via sodium cotransport | 2 Sodium [extracellular space] + taurocholate [extracellular space] => 2 Sodium [cytosol] + taurocholate [cytosol] | several | - | (SLC10A1) or (SLC10A2) | 12851823, 7592981, 8132774, 9109432
bile acid intracellular transport | taurocholate [extracellular space] <=> taurocholate [cytosol] | several | - | - | -
Na(+)/bile acid cotransporter Active transport | Sodium [extracellular space] + taurocholate [extracellular space] => Sodium [cytosol] + taurocholate [cytosol] | several | - | - | 6469982
Na+-Cl- cotransport | Sodium [extracellular space] + Chloride [extracellular space] => Sodium [cytosol] + Chloride [cytosol] | several | - | SLC12A3 | 12739168, 8528245, 8670281, 8812482
Neurotransmitter:Sodium Symporter (NSS) TCDB:2.A.22.3.3 | Sodium [extracellular space] + Chloride [extracellular space] + Taurine [extracellular space] => Sodium [cytosol] + Chloride [cytosol] + Taurine [cytosol] | several | - | (BE966236.1) or (RRM1) or (RRM2) or (RRM2B) | 12719981
taurine transport (sodium symport) (2:1) | 2 Sodium [extracellular space] + Taurine [extracellular space] <=> 2 Sodium [cytosol] + Taurine [cytosol] | several | - | SLC6A6 | 12719981
exit of taurine from the enterocytes | Taurine [cytosol] => Taurine [extracellular space] | several | - | - | 14992263
transport of taurine into the intestinal cells by beta transport system | 2 Sodium [extracellular space] + Chloride [extracellular space] + Taurine [extracellular space] => 2 Sodium [cytosol] + Chloride [cytosol] + Taurine [cytosol] | several | - | SLC6A6 | 19074966, 2206910, 1324004, 16956961, 15166008, 18195088
transport of taurine into the intestinal cells by PAT1 | H+ [extracellular space] + Taurine [extracellular space] => H+ [cytosol] + Taurine [cytosol] | several | - | SLC36A1 | 19074966, 18195088, 18400692, 15345686, 17123464
transport of beta alanine into the intestinal cells by beta transport system | 2 Sodium [extracellular space] + beta-alanine [extracellular space] + Chloride [extracellular space] => 2 Sodium [cytosol] + beta-alanine [cytosol] + Chloride [cytosol] | several | - | SLC6A6 | 19074966, 2206910, 1324004, 16956961, 15166008, 18195088
B-alanine secretion via secretory vesicle (ATP driven) | H2O [cytosol] + ATP [cytosol] + beta-alanine [cytosol] => ADP [cytosol] + H+ [cytosol] + phosphate [cytosol] + beta-alanine [extracellular space] | several | - | SLC32A1 | 12750892, 15383652
Amino acid transporter ATB0+ Facilitated diffusion | beta-alanine [cytosol] <=> beta-alanine [extracellular space] | several | - | - | 10721894, 11787643, 12269802, 12504794, 16955229, 17401668, 18599538, 3132542, 487087, 551321, 6418146, 7731061, 8010975, 8382624, 8654117, 8899554, 911815, 917262
transport of beta alanine by PAT1 in renal and intestinal cells | H+ [extracellular space] + beta-alanine [extracellular space] => H+ [cytosol] + beta-alanine [cytosol] | several | - | SLC36A1 | 17123464, 18400692, 15345686, 18195088
Major Facilitator(MFS) TCDB:2.A.1.13.1 | acetoacetate [cytosol] + Formate [extracellular space] <=> acetoacetate [extracellular space] + Formate [cytosol] | several | - | SLC7A9 | 12739169
acetoacetate transport via proton symport | H+ [extracellular space] + acetoacetate [extracellular space] <=> H+ [cytosol] + acetoacetate [cytosol] | several | - | (SLC16A1) or (SLC16A7) | 10510291, 11101640, 12739169, 7835905, 8476015, 9425115, 9508842, 9649795, 9786900, 9824713
Major Facilitator(MFS) TCDB:2.A.1.13.1 | acetoacetate [cytosol] + pyruvate [extracellular space] <=> pyruvate [cytosol] + acetoacetate [extracellular space] | several | - | SLC7A6 | 12739169
Major Facilitator(MFS) TCDB:2.A.1.13.1 | acetoacetate [cytosol] + acetate [extracellular space] <=> acetoacetate [extracellular space] + acetate [cytosol] | several | - | SLC7A9 | 12739169
acetate reversible transport via proton symport | H+ [extracellular space] + acetate [extracellular space] <=> H+ [cytosol] + acetate [cytosol] | several | - | - | 9651205
Major Facilitator(MFS) TCDB:2.A.1.13.1 | 2-Hydroxybutyrate [cytosol] + acetate [extracellular space] <=> 2-Hydroxybutyrate [extracellular space] + acetate [cytosol] | several | - | SLC7A9 | 12739169
2-hydroxybutyrate cotransport with proton | 2-Hydroxybutyrate [extracellular space] + H+ [extracellular space] <=> H+ [cytosol] + 2-Hydroxybutyrate [cytosol] | several | - | (SLC16A3) or (SLC16A7) or (SLC16A1) | 10510291, 11101640, 12739169, 7835905, 8476015, 9425115, 9508842, 9649795, 9786900, 9824713
Major Facilitator(MFS) TCDB:2.A.1.13.1 | 2-Hydroxybutyrate [extracellular space] + acetoacetate [cytosol] <=> 2-Hydroxybutyrate [cytosol] + acetoacetate [extracellular space] | several | - | SLC7A9 | 12739169
Major Facilitator(MFS) TCDB:2.A.1.13.1 | 2-Hydroxybutyrate [cytosol] + pyruvate [extracellular space] <=> pyruvate [cytosol] + 2-Hydroxybutyrate [extracellular space] | several | - | SLC7A9 | 12739169
Major Facilitator(MFS) TCDB:2.A.1.13.1 | 2-Hydroxybutyrate [cytosol] + Formate [extracellular space] <=> 2-Hydroxybutyrate [extracellular space] + Formate [cytosol] | several | - | SLC7A9 | 12739169
Major Facilitator(MFS) TCDB:2.A.1.13.1 | 2-Hydroxybutyrate [cytosol] + propionate [extracellular space] <=> 2-Hydroxybutyrate [extracellular space] + propionate [cytosol] | several | - | SLC7A9 | 12739169
Major Facilitator(MFS) TCDB:2.A.1.13.1 | 2-Hydroxybutyrate [cytosol] + (S)-lactate [extracellular space] <=> 2-Hydroxybutyrate [extracellular space] + (S)-lactate [cytosol] | several | - | SLC7A9 | 12739169
Major Facilitator(MFS) TCDB:2.A.1.13.1 | 2-Hydroxybutyrate [cytosol] + butyrate [extracellular space] <=> 2-Hydroxybutyrate [extracellular space] + butyrate [cytosol] | several | - | SLC7A9 | 12739169
Major Facilitator(MFS) TCDB:2.A.1.13.1 | 2-Hydroxybutyrate [cytosol] + all-trans-retinoate [extracellular space] <=> 2-Hydroxybutyrate [extracellular space] + all-trans-retinoate [cytosol] | several | - | SLC7A9 | 12739169
Major Facilitator(MFS) TCDB:2.A.1.13.1 | 2-Hydroxybutyrate [cytosol] + 2-Oxoglutarate [extracellular space] <=> 2-Oxoglutarate [cytosol] + 2-Hydroxybutyrate [extracellular space] | several | - | SLC7A9 | 12739169
Major Facilitator(MFS) TCDB:2.A.1.13.1 | 2-Hydroxybutyrate [cytosol] + (R)-3-hydroxybutyrate [extracellular space] <=> 2-Hydroxybutyrate [extracellular space] + (R)-3-hydroxybutyrate [cytosol] | several | - | SLC7A9 | 12739169
(R)-3-Hydroxybutanoate transport via H+ symport | H+ [extracellular space] + (R)-3-hydroxybutyrate [extracellular space] <=> H+ [cytosol] + (R)-3-hydroxybutyrate [cytosol] | several | - | - | 1408469, 16380372
Major Facilitator(MFS) TCDB:2.A.1.13.1 | (R)-3-hydroxybutyrate [cytosol] + pyruvate [extracellular space] <=> pyruvate [cytosol] + (R)-3-hydroxybutyrate [extracellular space] | several | - | SLC7A9 | 12739169
Major Facilitator(MFS) TCDB:2.A.1.13.1 | 2-Oxoglutarate [extracellular space] + (R)-3-hydroxybutyrate [cytosol] <=> 2-Oxoglutarate [cytosol] + (R)-3-hydroxybutyrate [extracellular space] | several | - | SLC7A9 | 12739169
AKG transport via sodium symport | 3 Sodium [extracellular space] + 2-Oxoglutarate [extracellular space] <=> 2-Oxoglutarate [cytosol] + 3 Sodium [cytosol] | several | - | (SLC13A3) or (SLC13A3) | 10099705, 10794676
Major Facilitator(MFS) TCDB:2.A.1.13.1 | 2-Oxoglutarate [cytosol] + pyruvate [extracellular space] <=> pyruvate [cytosol] + 2-Oxoglutarate [extracellular space] | several | - | SLC7A9 | 12739169
TCDB:2.A.29.2.4 TCDB:2.A.29.16.1 | Sodium [extracellular space] + 2-Oxoglutarate [extracellular space] => 2-Oxoglutarate [cytosol] + Sodium [cytosol] | several | - | - | 11287335, 11327718
Major Facilitator(MFS) TCDB:2.A.1.13.1 | acetate [cytosol] + 2-Oxoglutarate [extracellular space] <=> 2-Oxoglutarate [cytosol] + acetate [extracellular space] | several | - | SLC7A9 | 12739169
Active transport | Sodium [extracellular space] + acetate [extracellular space] => Sodium [cytosol] + acetate [cytosol] | several | - | - | 12107270, 12739169, 12829793, 17245649, 18375207, 8476015, 8557697, 9786900
Major Facilitator(MFS) TCDB:2.A.1.13.1 | acetate [cytosol] + pyruvate [extracellular space] <=> pyruvate [cytosol] + acetate [extracellular space] | several | - | SLC7A9 | 12739169
Major Facilitator(MFS) TCDB:2.A.1.13.1 | acetate [extracellular space] + Formate [cytosol] <=> acetate [cytosol] + Formate [extracellular space] | several | - | SLC7A9 | 12739169
Major Facilitator(MFS) TCDB:2.A.1.13.1 | propionate [cytosol] + acetate [extracellular space] <=> acetate [cytosol] + propionate [extracellular space] | several | - | SLC7A9 | 12739169
Major Facilitator(MFS) TCDB:2.A.1.13.1 | acetate [extracellular space] + (S)-lactate [cytosol] <=> acetate [cytosol] + (S)-lactate [extracellular space] | several | - | SLC7A9 | 12739169
Major Facilitator(MFS) TCDB:2.A.1.13.1 | acetate [extracellular space] + butyrate [cytosol] <=> acetate [cytosol] + butyrate [extracellular space] | several | - | SLC7A9 | 12739169
Major Facilitator(MFS) TCDB:2.A.1.13.1 | acetate [extracellular space] + all-trans-retinoate [cytosol] <=> acetate [cytosol] + all-trans-retinoate [extracellular space] | several | - | SLC7A9 | 12739169
Major Facilitator(MFS) TCDB:2.A.1.13.1 | acetate [extracellular space] + (R)-3-hydroxybutyrate [cytosol] <=> acetate [cytosol] + (R)-3-hydroxybutyrate [extracellular space] | several | - | SLC7A9 | 12739169
Major Facilitator(MFS) TCDB:2.A.1.13.1 | (R)-3-hydroxybutyrate [cytosol] + Formate [extracellular space] <=> (R)-3-hydroxybutyrate [extracellular space] + Formate [cytosol] | several | - | SLC7A9 | 12739169
Major Facilitator(MFS) TCDB:2.A.1.13.1 | (R)-3-hydroxybutyrate [cytosol] + propionate [extracellular space] <=> propionate [cytosol] + (R)-3-hydroxybutyrate [extracellular space] | several | - | SLC7A9 | 12739169
Major Facilitator(MFS) TCDB:2.A.1.13.1 | acetoacetate [extracellular space] + (R)-3-hydroxybutyrate [cytosol] <=> acetoacetate [cytosol] + (R)-3-hydroxybutyrate [extracellular space] | several | - | SLC7A9 | 12739169
Major Facilitator(MFS) TCDB:2.A.1.13.1 | acetoacetate [cytosol] + propionate [extracellular space] <=> acetoacetate [extracellular space] + propionate [cytosol] | several | - | SLC7A9 | 12739169
Major Facilitator(MFS) TCDB:2.A.1.13.1 | acetoacetate [cytosol] + (S)-lactate [extracellular space] <=> acetoacetate [extracellular space] + (S)-lactate [cytosol] | several | - | SLC7A9 | 12739169
Major Facilitator(MFS) TCDB:2.A.1.13.1 | acetoacetate [cytosol] + all-trans-retinoate [extracellular space] <=> acetoacetate [extracellular space] + all-trans-retinoate [cytosol] | several | - | SLC7A9 | 12739169
Major Facilitator(MFS) TCDB:2.A.1.13.1 | acetoacetate [cytosol] + 2-Oxoglutarate [extracellular space] <=> 2-Oxoglutarate [cytosol] + acetoacetate [extracellular space] | several | - | SLC7A9 | 12739169
Major Facilitator(MFS) TCDB:2.A.1.13.1 | acetoacetate [extracellular space] + butyrate [cytosol] <=> acetoacetate [cytosol] + butyrate [extracellular space] | several | - | SLC7A9 | 12739169
Butyrate transport via proton symport, reversible | H+ [extracellular space] + butyrate [extracellular space] <=> H+ [cytosol] + butyrate [cytosol] | several | - | SLC16A1 | 10510291, 11827462, 12739169, 7835905, 8476015, 9508842, 9649795, 9824713
Major Facilitator(MFS) TCDB:2.A.1.13.1 | butyrate [cytosol] + pyruvate [extracellular space] <=> pyruvate [cytosol] + butyrate [extracellular space] | several | - | SLC7A9 | 12739169
Major Facilitator(MFS) TCDB:2.A.1.13.1 | 2-Oxoglutarate [extracellular space] + butyrate [cytosol] <=> 2-Oxoglutarate [cytosol] + butyrate [extracellular space] | several | - | SLC7A9 | 12739169

Subsystem: Transport, extracellular